One subsystem of Path2Models BMID000000142721, a genome-scale metabolic model of Burkholderia pseudomallei 1026b: 26 reactions and 36 genes.
The model assigns no subsystems; reactions are grouped by the KEGG pathway of their KEGG reaction, so a group may be only a fragment of its pathway. Arrows are two-way because the pipeline did not curate directions.

- H(+) + L-glutamine zwitterion + ADP + phosphate <=> NH4(+) + ATP + L-glutamate in the intracellular. L-Glutamate:ammonia ligase (ADP-forming) (EC 6.3.1.2), encoded by BP1026B_I0992 or BP1026B_I1009 or BP1026B_II0523 or BP1026B_II0693.
- H(+) + 2-oxoglutarate + L-glutamine zwitterion + NADPH <=> NADP(+) + 2 L-glutamate in the intracellular. L-Glutamate:NADP+ oxidoreductase (transaminating) (EC 1.4.1.13), encoded by BP1026B_I3387 or BP1026B_I3388 or BP1026B_I0385 or BP1026B_I2842 or BP1026B_II0183 or BP1026B_II0750.
- H(+) + NADH(2-) + 2-oxoglutarate + L-glutamine zwitterion <=> NAD(+) + 2 L-glutamate in the intracellular. L-glutamate:NAD+ oxidoreductase (transaminating) (EC 1.4.1.14), encoded by BP1026B_I3387 or BP1026B_I3388 or BP1026B_I0385 or BP1026B_I2842 or BP1026B_II0183 or BP1026B_II0750.
- H2O + NAD(+) + L-glutamate <=> H(+) + NADH(2-) + NH4(+) + 2-oxoglutarate in the intracellular. L-glutamate:NAD+ oxidoreductase (deaminating) (EC 1.4.1.2, 1.4.1.3, 1.4.1.4), encoded by BP1026B_I0385 or BP1026B_I3387 or BP1026B_I3388.
- H2O + NADP(+) + L-glutamate <=> H(+) + NH4(+) + 2-oxoglutarate + NADPH in the intracellular. L-Glutamate:NADP+ oxidoreductase (deaminating) (EC 1.4.1.13, 1.4.1.2, 1.4.1.3, 1.4.1.4), encoded by BP1026B_I0385 or BP1026B_I3387 or BP1026B_I3388.
- 5 H(+) + 3 NADH(2-) + nitrite <=> NH4(+) + 2 H2O + 3 NAD(+) in the intracellular. NIRBD-RXN.c (EC 1.6.6.-, 1.7.1.4), encoded by BP1026B_I2984 or BP1026B_I2985 or BP1026B_II1317 or BP1026B_II1318.
- H(+) + NADH(2-) + nitrate <=> nitrite + H2O + NAD(+) in the intracellular. nitrite:NAD+ oxidoreductase (EC 1.17.3.2, 1.7.1.1, 1.7.1.2), encoded by BP1026B_I1015 or BP1026B_I1016 or BP1026B_I1017 or BP1026B_I1018 or BP1026B_I2986 or BP1026B_II1222 or BP1026B_II1223 or BP1026B_II1224 or BP1026B_II1225.
- H2O + dinitrogen oxide + NAD(+) <=> H(+) + NADH(2-) + 2 nitric oxide in the intracellular. nitrous-oxide:NAD+ oxidoreductase (EC 1.7.1.14, 1.7.2.5, 1.7.99.7), encoded by BP1026B_I0974.
- H2O + nitric oxide + ferricytochrome c <=> H(+) + nitrite + ferrocytochrome c in the intracellular. nitric-oxide:ferricytochrome-c oxidoreductase (EC 1.7.2.1), encoded by BP1026B_II1540 or BP1026B_II1580.
- H2O + 2 ferricytochrome c + dinitrogen <=> 2 H(+) + 2 ferrocytochrome c + dinitrogen oxide in the intracellular. nitrogen:ferricytochrome-c oxidoreductase (N2O-forming) (EC 1.7.2.4), encoded by BP1026B_I1546.
- H2O + 2 ferricytochrome c + dinitrogen oxide <=> 2 H(+) + 2 nitric oxide + 2 ferrocytochrome c in the intracellular. nitrous-oxide:ferricytochrome-c oxidoreductase (EC 1.7.2.5), encoded by BP1026B_I0974.
- 6 H(+) + nitrite + 6 ferrocytochrome c <=> NH4(+) + 2 H2O + 6 ferricytochrome c in the intracellular. ammonia:ferricytochrome-c oxidoreductase (EC 1.7.2.2), encoded by BP1026B_I2984 or BP1026B_I2985 or BP1026B_II1317 or BP1026B_II1318.
- 5 H(+) + nitrite + 3 NADPH <=> NH4(+) + 2 H2O + 3 NADP(+) in the intracellular. Nitrite reductase (NAD(P)H) (EC 1.7.1.4), encoded by BP1026B_I2984 or BP1026B_I2985 or BP1026B_II1317 or BP1026B_II1318.
- H(+) + nitrate + NADPH <=> nitrite + H2O + NADP(+) in the intracellular. nitrite:NADP+ oxidoreductase (EC 1.7.1.1, 1.7.1.2, 1.7.1.3), encoded by BP1026B_I1015 or BP1026B_I1016 or BP1026B_I1017 or BP1026B_I1018 or BP1026B_I2986 or BP1026B_II1222 or BP1026B_II1223 or BP1026B_II1224 or BP1026B_II1225.
- H2O + NADP(+) + dinitrogen oxide <=> H(+) + 2 nitric oxide + NADPH in the intracellular. nitrous-oxide:NADP+ oxidoreductase (EC 1.7.1.14, 1.7.2.5), encoded by BP1026B_I0974.
- H2O + nitric oxide + an oxidized azurin <=> H(+) + nitrite + a reduced azurin in the intracellular. nitric-oxide:oxidized azurin oxidoreductase (EC 1.7.2.1), encoded by BP1026B_II1540 or BP1026B_II1580.
- nitrite + H2O + an oxidized electron acceptor <=> nitrate + AH2 in the intracellular. nitrite:acceptor oxidoreductase (EC 1.7.99.4), encoded by BP1026B_I1015 or BP1026B_I1016 or BP1026B_I1017 or BP1026B_I1018 or BP1026B_I2986 or BP1026B_II1222 or BP1026B_II1223 or BP1026B_II1224 or BP1026B_II1225.
- nitrite + 2 oxidized ferredoxin + H2O <=> 2 reduced ferredoxin + nitrate in the intracellular. nitrite:ferredoxin oxidoreductase (EC 1.7.7.2), encoded by BP1026B_I1015 or BP1026B_I1016 or BP1026B_I1017 or BP1026B_I1018 or BP1026B_I2986 or BP1026B_II1222 or BP1026B_II1223 or BP1026B_II1224 or BP1026B_II1225.
- 7 H(+) + nitrite + 6 reduced ferredoxin <=> NH4(+) + 6 oxidized ferredoxin + 2 H2O in the intracellular. Ammonia:ferredoxin oxidoreductase (EC 1.7.7.1), encoded by BP1026B_I2984 or BP1026B_I2985 or BP1026B_II1317 or BP1026B_II1318.
- 3 H(+) + carbamoyl phosphate(2-) + 2 ADP + phosphate <=> CO(2) + NH4(+) + H2O + 2 ATP in the intracellular. Carbon-dioxide:ammonia ligase (ADP-forming,carbamate-phosphorylating) (EC 6.3.4.16), encoded by BP1026B_I1701.
- H(+) + bicarbonate <=> CO(2) + H2O in the intracellular. carbonate hydro-lyase (carbon-dioxide-forming) (EC 1.6.5.4, 4.2.1.1), encoded by BP1026B_I0360 or BP1026B_I2353 or BP1026B_I3134.
- H(+) + CO(2) + carbamate <=> H(+) + isocyanic acid + bicarbonate in the intracellular. Cyanate C-N-lyase (EC 4.2.1.104), encoded by BP1026B_I0359.
- H2O + dinitrogen oxide <=> NH4(+) + nitric oxide in the intracellular. R09809 (EC 1.7.1.14), encoded by BP1026B_I0974.
- dinitrogen oxide + dinitrogen <=> hydrogen azide + nitric oxide in the intracellular. R09808 (EC 1.7.1.14), encoded by BP1026B_I0974.
- H(+) + nitrite + H2O + flavin mononucleotide + acetaldehyde <=> FMNH2 + nitroethane + dioxygen in the intracellular. ethylnitronate:oxygen 2-oxidoreductase (nitrite-forming) (EC 1.13.12.16), encoded by BP1026B_I0963 or BP1026B_I1489 or BP1026B_I3179 or BP1026B_I3520.
- ATP + carbamate <=> carbamoyl phosphate(2-) + ADP in the intracellular. ATP:carbamate phosphotransferase (EC 2.7.2.2, 6.3.4.16), encoded by BP1026B_I1701.

Genes: BP1026B_I3387, BP1026B_I3388, BP1026B_I0385, BP1026B_I2842, BP1026B_II0183, BP1026B_II0750, BP1026B_I0992, BP1026B_I1009, BP1026B_II0523, BP1026B_II0693, BP1026B_I1015, BP1026B_I1016, BP1026B_I1017, BP1026B_I1018, BP1026B_I2986, BP1026B_II1222, BP1026B_II1223, BP1026B_II1224, BP1026B_II1225, BP1026B_I0963, BP1026B_I1489, BP1026B_I3179, BP1026B_I3520, BP1026B_I2984, BP1026B_I2985, BP1026B_II1317, BP1026B_II1318, BP1026B_II1540, BP1026B_II1580, BP1026B_I1546, BP1026B_I0360, BP1026B_I2353, BP1026B_I3134, BP1026B_I0359, BP1026B_I1701, BP1026B_I0974

Subsystem: Nitrogen metabolism